One subsystem of MAG1 (Sahak212/metabolic_models), a genome-scale metabolic model of an organism or community that the file does not name: 12 reactions and 1 gene.

- NADP + R-3-hydroxypalmitoyl-acyl-carrierprotein- <-> H+ + NADPH + 3-oxohexadecanoyl-acp in the cytosol. (3R)-3-Hydroxypalmitoyl-[acyl-carrier-protein]:NADP+ oxidoreductase (EC 1.1.1.100), encoded by gnl_Prokka_MAG1_2_2258294_2257569.
- NADP + D-3-Hydroxyhexanoyl-[acp] <-> H+ + NADPH + 3-Oxohexanoyl-[acp] in the cytosol. (3R)-3-Hydroxyhexanoyl-[acyl-carrier-protein]:NADP+ oxidoreductase (EC 1.1.1.100), encoded by gnl_Prokka_MAG1_2_2258294_2257569.
- H+ + NADPH + 3-oxodecanoyl-acp -> NADP + (R)-3-Hydroxydecanoyl-[acyl-carrier protein] in the cytosol. (3R)-3-Hydroxydecanoyl-[acyl-carrier-protein]:NADP+ oxidoreductase (EC 1.1.1.100), encoded by gnl_Prokka_MAG1_2_2258294_2257569.
- NADP + (R)-3-Hydroxybutanoyl-[acyl-carrier protein] <-> H+ + NADPH + Acetoacetyl-ACP in the cytosol. (3R)-3-Hydroxybutanoyl-[acyl-carrier protein]:NADP+ oxidoreductase (EC 1.1.1.100), encoded by gnl_Prokka_MAG1_2_2258294_2257569.
- NADP + D-3-Hydroxydodecanoyl-[acp] <-> H+ + NADPH + 3-oxododecanoyl-acp in the cytosol. (3R)-3-Hydroxydodecanoyl-[acyl-carrier-protein]:NADP+ oxidoreductase (EC 1.1.1.100), encoded by gnl_Prokka_MAG1_2_2258294_2257569.
- NADP + (R)-3-Hydroxyoctanoyl-[acyl-carrier protein] <-> H+ + NADPH + 3-oxooctanoyl-acp in the cytosol. (3R)-3-Hydroxyoctanoyl-[acyl-carrier-protein]:NADP+ oxidoreductase (EC 1.1.1.100), encoded by gnl_Prokka_MAG1_2_2258294_2257569.
- NADP + HMA <-> H+ + NADPH + 3-oxotetradecanoyl-acp in the cytosol. (3R)-3-Hydroxytetradecanoyl-[acyl-carrier-protein]:NADP+ oxidoreductase (EC 1.1.1.100), encoded by gnl_Prokka_MAG1_2_2258294_2257569.
- H+ + NADPH + 3-oxo-cis-dodec-5-enoyl-[acyl-carrier protein] <-> NADP + (R)-3-hydroxy-cis-dodec-5-enoyl-[acyl-carrier protein] in the cytosol. 3-oxoacyl-[acyl-carrier-protein] reductase (n-C12:1) (EC 1.1.1.100), encoded by gnl_Prokka_MAG1_2_2258294_2257569.
- H+ + NADPH + 3-oxo-cis-myristol-7-eoyl-[acyl-carrier protein] <-> NADP + (R)-3-hydroxy-cis-myristol-7-eoyl-[acyl-carrier protein] in the cytosol. 3-oxoacyl-[acyl-carrier-protein] reductase (n-C14:1) (EC 1.1.1.100), encoded by gnl_Prokka_MAG1_2_2258294_2257569.
- H+ + NADPH + 3-oxo-cis-palm-9-eoyl-[acyl-carrier protein] <-> NADP + (R)-3-hydroxy-cis-palm-9-eoyl-[acyl-carrier protein] in the cytosol. 3-oxoacyl-[acyl-carrier-protein] reductase (n-C16:1) (EC 1.1.1.100), encoded by gnl_Prokka_MAG1_2_2258294_2257569.
- H+ + NADPH + 3-Oxooctadecanoyl-[acyl-carrier protein] <-> NADP + R-3-Hydroxyoctadecanoyl-acyl-carrierprotein- in the cytosol. 3-oxoacyl-[acyl-carrier-protein] reductase (n-C18:0) (EC 1.1.1.100), encoded by gnl_Prokka_MAG1_2_2258294_2257569.
- H+ + NADPH + 3-oxo-cis-vacc-11-enoyl-[acyl-carrier protein] <-> NADP + (R)-3-hydroxy-cis-vacc-11-enoyl-[acyl-carrier protein] in the cytosol. 3-oxoacyl-[acyl-carrier-protein] reductase (n-C18:1) (EC 1.1.1.100), encoded by gnl_Prokka_MAG1_2_2258294_2257569.

Subsystem: 8-amino-7-oxononanoate biosynthesis IV